Path2Models BMID000000142592: Biotin metabolism
Organism: Leuconostoc carnosum (strain JB16)
8 reactions and 7 genes.
The model assigns no subsystems; reactions are grouped by the KEGG pathway of their KEGG reaction, so a group may be only a fragment of its pathway. Arrows are two-way because the pipeline did not curate directions.

1. Biotinyl-5'-AMP:apo-[carboxylase] ligase (AMP-forming), EC 6.3.4.10, 6.3.4.11, 6.3.4.15, 6.3.4.9
   H(+) + AMP + Holo-[carboxylase] <=> biotinyl-5'-AMP + Apo-[carboxylase]  (intracellular)
   Genes: C270_00370
   KEGG R05145

2. biotin:CoA ligase (AMP-forming), EC 6.2.1.11, 6.3.4.10, 6.3.4.11, 6.3.4.15, 6.3.4.9
   H(+) + ATP + biotin <=> diphosphate(3-) + biotinyl-5'-AMP  (intracellular)
   Genes: C270_00370
   KEGG R01074

3. 3-hydroxyglutaryl-[acp]-methyl-ester:NADP+ oxidoreductase, EC 1.1.1.100
   H(+) + NADPH + 3-Ketoglutaryl-[acp] methyl ester <=> NADP(+) + 3-Hydroxyglutaryl-[acp] methyl ester  (intracellular)
   Genes: C270_03785 or C270_04250 or C270_06465
   KEGG R10116

4. 3-hydroxyglutaryl-[acp]-methyl-ester hydro-lyase, EC 4.2.1.59
   H2O + Enoylglutaryl-[acp] methyl ester <=> 3-Hydroxyglutaryl-[acp] methyl ester  (intracellular)
   Genes: C270_06450 or C270_06495
   KEGG R10117

5. 3-hydroxypimeloyl-[acp]-methyl-ester:NADP+ oxidoreductase, EC 1.1.1.100
   H(+) + NADPH + 3-Ketopimeloyl-[acp] methyl ester <=> NADP(+) + 3-Hydroxypimeloyl-[acp] methyl ester  (intracellular)
   Genes: C270_03785 or C270_04250 or C270_06465
   KEGG R10120

6. 3-hydroxypimeloyl-[acp]-methyl-ester hydro-lyase, EC 4.2.1.59
   H2O + Enoylpimeloyl-[acp] methyl ester <=> 3-Hydroxypimeloyl-[acp] methyl ester  (intracellular)
   Genes: C270_06450 or C270_06495
   KEGG R10121

7. glutaryl-[acp]-methyl-ester:malonyl-[acyl-carrier protein] C-acyltransferase (decarboxylating), EC 2.3.1.179, 2.3.1.41
   CO(2) + holo-[acyl-carrier protein] + 3-Ketopimeloyl-[acp] methyl ester <=> carboxyacetyl-[acyl-carrier protein] + Glutaryl-[acp] methyl ester  (intracellular)
   Genes: C270_06460
   KEGG R10119

8. malonyl-[acyl-carrier protein]-methyl-ester:malonyl-[acyl-carrier protein] C-acyltransferase, EC 2.3.1.179, 2.3.1.41
   CO(2) + holo-[acyl-carrier protein] + 3-Ketoglutaryl-[acp] methyl ester <=> carboxyacetyl-[acyl-carrier protein] + Malonyl-[acp] methyl ester  (intracellular)
   Genes: C270_06460
   KEGG R10115

Genes: C270_00370, C270_03785, C270_04250, C270_06465, C270_06450, C270_06495, C270_06460